One subsystem of KBase model GCF_000468615.2, a genome-scale metabolic model of Cellulophaga baltica 18: 21 reactions and 14 genes.
The model file names no subsystems; reactions are grouped by the subsystem or pathway that their identifiers have in BiGG, VMH, KEGG or MetaCyc, so a group may be only a fragment of its pathway.

reaction | equation | compartment | EC | gene rule | PMID
(2S,3S)-3-hydroxy-2-methylbutanoyl-CoA:NAD+ oxidoreductase | NAD + 2-methyl-3-hydroxy-butyryl-CoA <-> NADH + H+ + 2-Methylacetoacetyl-CoA | cytosol | 1.1.1.178, 1.1.1.35 | M666_RS18275 | -
acetyl-CoA:propanoyl-CoA 2-C-acetyltransferase | Acetyl-CoA + Propionyl-CoA <-> CoA + 2-Methylacetoacetyl-CoA | cytosol | 2.3.1.16, 2.3.1.9 | M666_RS18280 | -
2-methylpropanoyl-CoA:enzyme N6-(dihydrolipoyl)lysine S-(2-methylpropanoyl)transferase | Dihydrolipoamide + Isobutyryl-CoA <-> CoA + S-(2-Methylpropionyl)-dihydrolipoamide | cytosol | 2.3.1.168 | M666_RS09390 | -
rxn07431 | Lipoamide + 2-Methyl-1-hydroxypropyl-TPP <-> TPP + S-(2-Methylpropionyl)-dihydrolipoamide | cytosol | 1.2.4.4 | M666_RS15670 and M666_RS15440 | -
rxn07434 | TPP + H+ + 3MOP -> CO2 + 2-Methyl-1-hydroxybutyl-TPP | cytosol | 1.2.4.4 | M666_RS15670 and M666_RS15440 | -
rxn07435 | Lipoamide + 2-Methyl-1-hydroxybutyl-TPP <-> TPP + S-(2-Methylbutanoyl)-dihydrolipoamide-E | cytosol | 1.2.4.4 | M666_RS15670 and M666_RS15440 | -
rxn07433 | Lipoamide + 3-Methyl-1-hydroxybutyl-TPP <-> TPP + S-(3-Methylbutanoyl)-dihydrolipoamide-E | cytosol | 1.2.4.4 | M666_RS15670 and M666_RS15440 | -
rxn07430 | TPP + H+ + 3-Methyl-2-oxobutanoate -> CO2 + 2-Methyl-1-hydroxypropyl-TPP | cytosol | 1.2.4.4 | M666_RS15670 and M666_RS15440 | -
rxn07432 | TPP + H+ + 4MOP <-> CO2 + 3-Methyl-1-hydroxybutyl-TPP | cytosol | 1.2.4.4 | M666_RS15670 and M666_RS15440 | -
3-methylbutanoyl-CoA:enzyme N6-(dihydrolipoyl)lysine S-(3-methylbutanoyl)transferase | Dihydrolipoamide + Isovaleryl-CoA <-> CoA + S-(3-Methylbutanoyl)-dihydrolipoamide-E | cytosol | 2.3.1.168 | M666_RS09390 | -
(S)-2-methylbutanoyl-CoA:enzyme N6-(dihydrolipoyl)lysine S-(2-methylbutanoyl)transferase | Dihydrolipoamide + 2-Methylbutyryl-CoA <-> CoA + S-(2-Methylbutanoyl)-dihydrolipoamide-E | cytosol | 2.3.1.168 | M666_RS09390 | -
(S)-3-Hydroxy-3-methylglutaryl-CoA hydro-lyase (trans-3-methylglutaconyl-CoA-forming) | HMG-CoA <-> H2O + 3-Methylglutaconyl-CoA | cytosol | 4.2.1.18 | M666_RS04280 | -
3-Methylcrotonoyl-CoA:carbon-dioxide ligase (ADP-forming) | ATP + H2CO3 + Dimethylacryloyl-CoA <-> ADP + Phosphate + H+ + 3-Methylglutaconyl-CoA | cytosol | 6.4.1.4 | M666_RS13760 | -
L-Isoleucine:2-oxoglutarate aminotransferase | 2-Oxoglutarate + L-Isoleucine <-> L-Glutamate + 3MOP | cytosol | 2.6.1.42 | M666_RS19255 | -
L-Valine:2-oxoglutarate aminotransferase | 2-Oxoglutarate + L-Valine <-> L-Glutamate + 3-Methyl-2-oxobutanoate | cytosol | 2.6.1.42, 2.6.1.6 | M666_RS19255 | -
L-Leucine:2-oxoglutarate aminotransferase | 2-Oxoglutarate + L-Leucine <-> L-Glutamate + 4MOP | cytosol | 2.6.1.42, 2.6.1.6, 2.6.1.67 | M666_RS19255 | -
(S)-3-Hydroxyisobutyryl-CoA hydro-lyase | H2O + Methacrylyl-CoA <-> (S)-3-Hydroxyisobutyryl-CoA | cytosol | 4.2.1.17 | M666_RS05980 and M666_RS16325 | -
(2S,3S)-3-Hydroxy-2-methylbutanoyl-CoA hydro-liase | 2-methyl-3-hydroxy-butyryl-CoA <-> H2O + Tiglyl-CoA | cytosol | 4.2.1.17 | (M666_RS05980 and M666_RS16325) or M666_RS18275 | -
Methylmalonyl-CoA epimerase | L-methylmalonyl-CoA <-> D-methylmalonyl-CoA | cytosol | 5.1.99.1 | M666_RS08820 | -
(R)-Methylmalonyl-CoA CoA-carbonylmutase | L-methylmalonyl-CoA <-> Succinyl-CoA | cytosol | 5.4.99.2 | M666_RS11135 and scpA and M666_RS19330 | -
3-Methylbutanoyl-CoA:(acceptor) 2,3-oxidoreductase | FADH2 + Dimethylacryloyl-CoA -> FAD + H+ + Isovaleryl-CoA | cytosol | 1.3.8.4, 1.3.99.10, 1.3.99.3 | - | -

Genes: M666_RS15670, M666_RS15440, M666_RS18275, M666_RS09390, M666_RS04280, M666_RS19255, M666_RS05980, M666_RS16325, M666_RS08820, M666_RS11135, scpA, M666_RS19330, M666_RS13760, M666_RS18280

Subsystem: Valine, leucine and isoleucine degradation